# Sulfur metabolism - Gordonia sp. JH63
KEGG pathway goj00920
Organism: Gordonia sp. JH63 (Prokaryotes > Bacteria > Actinomycetota > Gordonia)
Genes are placed on KEGG's reference pathway by orthology. The organism may not use every step.
Class: Metabolism > Energy metabolism

[Assimilatory sulfate reduction, sulfate => H2S (module M00176, complete in this genome)]
1. Sulfate <=> Adenylyl sulfate. ATP + Sulfate <=> Diphosphate + Adenylyl sulfate (R00529, EC 2.7.7.4). Catalysed by bifunctional enzyme CysN/CysC: cysC (GR168_04320), cysC (GR168_07275); sulfate adenylyltransferase subunit 1: GR168_15270; sulfate adenylyltransferase subunit 2: cysD (GR168_04315), cysD (GR168_07270), cysD (GR168_15265).
2. Adenylyl sulfate => 3'-Phosphoadenylyl sulfate. ATP + Adenylyl sulfate <=> ADP + 3'-Phosphoadenylyl sulfate (R00509, EC 2.7.1.25). Catalysed by bifunctional enzyme CysN/CysC: cysC.
3. 3'-Phosphoadenylyl sulfate => Sulfite. Thioredoxin + 3'-Phosphoadenylyl sulfate <=> Thioredoxin disulfide + Sulfite + Adenosine 3',5'-bisphosphate (R02021, EC 1.8.4.8). Catalysed by phosphoadenosine phosphosulfate reductase: GR168_15260.
4. Sulfite <=> Hydrogen sulfide. Hydrogen sulfide + 3 NADP+ + 3 H2O <=> Sulfite + 3 NADPH + 3 H+ (R00858, EC 1.8.1.2). Catalysed by sulfite reductase (NADPH) flavoprotein alpha-component: GR168_06605, GR168_09005. Alternatively: Hydrogen sulfide + 6 Oxidized ferredoxin + 3 H2O <=> Sulfite + 6 Reduced ferredoxin + 6 H+ (R00859, EC 1.8.7.1). Catalysed by sulfite reductase (ferredoxin): GR168_15255.

[Further reactions]
3'-Phosphoadenylyl sulfate => Adenylyl sulfate. 3'-Phosphoadenylyl sulfate + H2O <=> Adenylyl sulfate + Orthophosphate (R00508, EC 3.1.3.7). Catalysed by 3'(2'), 5'-bisphosphate nucleotidase: GR168_04325, GR168_06295; bifunctional oligoribonuclease and PAP phosphatase NrnA: GR168_10200.
O-Succinyl-L-homoserine + Hydrogen sulfide => Succinate + L-Homocysteine. O-Succinyl-L-homoserine + Hydrogen sulfide <=> L-Homocysteine + Succinate (R01288, EC 2.5.1.48, 2.5.1.-). Catalysed by cystathionine gamma-synthase: GR168_07575; O-succinylhomoserine sulfhydrylase: GR168_18980.
Hydrogen sulfide => Polysulfide. n Hydrogen sulfide + n Quinone <=> Polysulfide + n Hydroquinone (R10152, EC 1.8.5.4). Catalysed by sulfide:quinone oxidoreductase: GR168_16470.
Thiosulfate => Sulfite. Thiosulfate + Cyanide ion <=> Sulfite + Thiocyanate (R01931, EC 2.8.1.1). Catalysed by thiosulfate/3-mercaptopyruvate sulfurtransferase: GR168_08620, GR168_10750, GR168_18520, GR168_19690.
L-Homoserine => O-Succinyl-L-homoserine. Succinyl-CoA + L-Homoserine <=> CoA + O-Succinyl-L-homoserine (R01777, EC 2.3.1.46). Catalysed by homoserine O-acetyltransferase/O-succinyltransferase: GR168_08135.
Taurine => Sulfite. Taurine + 2-Oxoglutarate + Oxygen <=> Sulfite + Aminoacetaldehyde + Succinate + CO2 (R05320, EC 1.14.11.17). Catalysed by taurine dioxygenase: GR168_06485.
Alkanesulfonate => Sulfite. Alkanesulfonate + Reduced FMN + Oxygen <=> Aldehyde + FMN + Sulfite + H2O (R07210, EC 1.14.14.5). Catalysed by FMN reductase: GR168_17635; alkanesulfonate monooxygenase: GR168_07345, GR168_19390, GR168_19395.
Dimethyl sulfone => Methanesulfonic acid. Dimethyl sulfone + 2 Reduced FMN + 2 Oxygen <=> Methanesulfonic acid + Formaldehyde + 2 FMN + 2 H2O (R10203, EC 1.14.14.35). Catalysed by dimethylsulfone monooxygenase: sfnG (GR168_07350).
Methanesulfonic acid => Sulfite. Methanesulfonic acid + Reduced FMN + Oxygen <=> FMN + Sulfite + H2O + Formaldehyde (R10206, EC 1.14.14.34, 1.14.14.5). Catalysed by FMN reductase: GR168_17635; alkanesulfonate monooxygenase: GR168_07345, GR168_19390, GR168_19395.

[Other genes on the map]
GR168_06475: ABC transporter substrate-binding protein [K15551]
GR168_06470: ABC transporter permease subunit [K15552]
GR168_06480: ATP-binding cassette domain-containing protein [K10831; EC 7.6.2.7]
GR168_16420: aliphatic sulfonate ABC transporter substrate-binding protein [K15553]
GR168_18170: ABC transporter substrate-binding protein [K15553]
GR168_19380: ABC transporter substrate-binding protein [K15553]
GR168_19415: ABC transporter substrate-binding protein [K15553]
GR168_22405: ABC transporter substrate-binding protein [K15553]
GR168_16430: ABC transporter permease subunit [K15554]
GR168_18150: ABC transporter permease subunit [K15554]
GR168_22400: ABC transporter permease subunit [K15554]
GR168_16425: ATP-binding cassette domain-containing protein [K15555; EC 7.6.2.14]
GR168_18155: ATP-binding cassette domain-containing protein [K15555; EC 7.6.2.14]
GR168_19405: ATP-binding cassette domain-containing protein [K15555; EC 7.6.2.14]
GR168_22395: ATP-binding cassette domain-containing protein [K15555; EC 7.6.2.14]

[Modules complete in this genome]
Assimilatory sulfate reduction, sulfate => H2S (M00176)
